One subsystem of AGORA2 Helicobacter pylori Lithuania75, a genome-scale metabolic model of Helicobacter pylori Lithuania75, version 2.01: 5 reactions and 5 genes.
Reactions are grouped by the subsystem they have in other AGORA2 strains.

1. L-arabinose isomerase, EC 5.3.1.4
   L-arabinose <-> L-Ribulose  (cytoplasm)
   Genes: HPLT_RS00230
   MetaNetX MNXR5440

2. 2-dehydro-3-deoxygluconokinase, EC 2.7.1.178, 2.7.1.45
   2-Dehydro-3-deoxy-D-gluconate + ATP -> 2-Dehydro-3-deoxy-D-gluconate 6-phosphate + ADP + H+  (cytoplasm)
   Genes: HPLT_RS04130

3. D ribose aldose ketose isomerase
   D-ribose <-> D-ribulose  (cytoplasm)
   Genes: HPLT_RS06230
   MetaNetX MNXR71594

4. D-Galactono-1,4-lactone hydroxyacylhydrolase
   gamma-D-Galactonolactone + H2O <-> D-Galactonate + H+  (cytoplasm)
   Genes: WP_000173973.1

5. L-ribulose-5-phosphate 3-epimerase
   L-Ribulose 5-phosphate <-> L-Xylulose 5-phosphate  (cytoplasm)
   Genes: 907237.3.1579_38.peg
   MetaNetX MNXR5347

Genes: HPLT_RS00230, HPLT_RS04130, HPLT_RS06230, WP_000173973.1, 907237.3.1579_38.peg

Subsystem: Pentose and glucuronate interconversions